A KEGG organism pathway
Organism: Chlamydia trachomatis L2/434/Bu(f) (Prokaryotes > Bacteria > Chlamydiota > Chlamydia)
Genes are placed on KEGG's reference pathway by orthology. The organism may not use every step.

Reactions
* L-Aspartate => 4-Phospho-L-aspartate. ATP + L-Aspartate <=> ADP + 4-Phospho-L-aspartate (R00480, EC 2.7.2.4). Catalysed by aspartate kinase: CTLFINAL_03225.
* 4-Phospho-L-aspartate => L-Aspartate 4-semialdehyde. L-Aspartate 4-semialdehyde + Orthophosphate + NADP+ <=> 4-Phospho-L-aspartate + NADPH + H+ (R02291, EC 1.2.1.11). Catalysed by aspartate-semialdehyde dehydrogenase: CTLFINAL_03230.
* Links 2-Oxoglutarate + L-Phenylalanine and L-Glutamate + Phenylpyruvate. L-Phenylalanine + 2-Oxoglutarate <=> Phenylpyruvate + L-Glutamate (R00694, EC 2.6.1.1). Catalysed by aspartate aminotransferase: CTLFINAL_00025.
* Links 2-Oxoglutarate + L-Tyrosine and L-Glutamate + 3-(4-Hydroxyphenyl)pyruvate. L-Tyrosine + 2-Oxoglutarate <=> 3-(4-Hydroxyphenyl)pyruvate + L-Glutamate (R00734, EC 2.6.1.1). Catalysed by aspartate aminotransferase: CTLFINAL_00025.
* 2-Oxoglutarate => Succinyl-CoA. 2-Oxoglutarate + CoA + NAD+ <=> Succinyl-CoA + CO2 + NADH + H+ (R08549, EC 1.2.1.105). Catalysed by 2-oxoglutarate dehydrogenase E1 component: CTLFINAL_01640; dihydrolipoyl dehydrogenase: CTLFINAL_04275; 2-oxoglutarate dehydrogenase E2 component (dihydrolipoamide succinyltransferase): CTLFINAL_01645, CTLFINAL_03425.
* 2-Oxoadipate => Glutaryl-CoA. 2-Oxoadipate + CoA + NAD+ <=> Glutaryl-CoA + CO2 + NADH + H+ (R01933, EC 1.2.1.-). Catalysed by dihydrolipoyl dehydrogenase: CTLFINAL_04275; 2-oxoglutarate dehydrogenase E2 component (dihydrolipoamide succinyltransferase): CTLFINAL_01645, CTLFINAL_03425.
* Pyruvate => Acetyl-CoA. Pyruvate + CoA + NAD+ <=> Acetyl-CoA + CO2 + NADH + H+ (R00209, EC 1.2.1.104). Catalysed by pyruvate dehydrogenase E1 component subunit alpha: CTLFINAL_02610; pyruvate dehydrogenase E1 component subunit beta: CTLFINAL_02615; dihydrolipoyl dehydrogenase: CTLFINAL_04275; pyruvate dehydrogenase E2 component (dihydrolipoyllysine-residue acetyltransferase): CTLFINAL_02620.
* 3-Methyl-2-oxobutanoic acid => 2-Methylpropanoyl-CoA. 3-Methyl-2-oxobutanoic acid + CoA + NAD+ <=> 2-Methylpropanoyl-CoA + CO2 + NADH + H+ (R01210, EC 1.2.1.25). Catalysed by dihydrolipoyl dehydrogenase: CTLFINAL_04275; 2-oxoisovalerate dehydrogenase E1 component: CTLFINAL_03105.
* (S)-3-Methyl-2-oxopentanoic acid => (S)-2-Methylbutanoyl-CoA. (S)-3-Methyl-2-oxopentanoic acid + CoA + NAD+ <=> (S)-2-Methylbutanoyl-CoA + CO2 + NADH + H+ (R03171, EC 1.2.1.25). Catalysed by dihydrolipoyl dehydrogenase: CTLFINAL_04275; 2-oxoisovalerate dehydrogenase E1 component: CTLFINAL_03105.
* Oxaloacetate <=> L-Aspartate. L-Aspartate + 2-Oxoglutarate <=> Oxaloacetate + L-Glutamate (R00355, EC 2.6.1.1). Catalysed by aspartate aminotransferase: CTLFINAL_00025.
* 4-Methyl-2-oxopentanoate => 3-Methylbutanoyl-CoA. 4-Methyl-2-oxopentanoate + CoA + NAD+ <=> 3-Methylbutanoyl-CoA + CO2 + NADH + H+ (R01651, EC 1.2.1.25). Catalysed by dihydrolipoyl dehydrogenase: CTLFINAL_04275; 2-oxoisovalerate dehydrogenase E1 component: CTLFINAL_03105.

This pathway is 2-Oxocarboxylic acid metabolism - Chlamydia trachomatis L2/434/Bu(f).
KEGG pathway ctlf01210
Class: Pathway map

Modules complete in this genome
* Pyruvate oxidation, pyruvate => acetyl-CoA (M00307)
